One subsystem of Model Exported from COBRA Toolbox (emilpaulitz/PCM), a genome-scale metabolic model of Arabidopsis thaliana: 19 reactions and 10 genes.

1. disproportionating enzyme, EC 2.4.1.25
   2 Starch, X+3 glucose units + 0.0525752 prot_Q8RXD9 => Glucose + Starch, X+5 glucose units  (chloroplast)
   Genes: DPE2 [At2g40840]
   KEGG R06069

2. amylase, EC 3.2.1.1, 3.2.1.2
   H2O, water + Starch, X+5 glucose units + 0.0144462 prot_Q8L762 + 0.0216671 prot_Q94A41 => Maltose + Starch, X+3 glucose units  (chloroplast)
   Genes: AMY3 [At1g69830] and BAM6 [At2g32290]
   KEGG R06159

3. disproportionating enzyme, EC 2.4.1.25
   Maltose + Starch, X+1 glucose units + 23.4566 prot_Q8RXD9 => Glucose + Starch, X+2 glucose units  (chloroplast)
   Genes: DPE2 [At2g40840]
   KEGG R06069

4. disproportionating enzyme, EC 2.4.1.25
   Maltose + Starch, X+2 glucose units + 23.4566 prot_Q8RXD9 => Glucose + Starch, X+3 glucose units  (chloroplast)
   Genes: DPE2 [At2g40840]
   KEGG R06069

5. disproportionating enzyme, EC 2.4.1.25
   2 Starch, X+3 glucose units + 0.0308487 prot_Q9LV91 => Glucose + Starch, X+5 glucose units  (chloroplast)
   Genes: DPE1 [At5g64860]
   KEGG R06069

6. amylase, EC 3.2.1.1, 3.2.1.2
   H2O, water + Starch, X+5 glucose units + 0.0216671 prot_Q94A41 + 0.0138372 prot_Q9LIR6 => Maltose + Starch, X+3 glucose units  (chloroplast)
   Genes: AMY3 [At1g69830] and BAM1 [At3g23920]
   KEGG R06159

7. disproportionating enzyme, EC 2.4.1.25
   Maltose + Starch, X+1 glucose units + 13.7632 prot_Q9LV91 => Glucose + Starch, X+2 glucose units  (chloroplast)
   Genes: DPE1 [At5g64860]
   KEGG R06069

8. disproportionating enzyme, EC 2.4.1.25
   Maltose + Starch, X+2 glucose units + 13.7632 prot_Q9LV91 => Glucose + Starch, X+3 glucose units  (chloroplast)
   Genes: DPE1 [At5g64860]
   KEGG R06069

9. amylase, EC 3.2.1.1, 3.2.1.2
   H2O, water + Starch, X+3 glucose units + 0.0144462 prot_Q8L762 + 0.0216671 prot_Q94A41 => Maltose + Starch, X+1 glucose units  (chloroplast)
   Genes: AMY3 [At1g69830] and BAM6 [At2g32290]
   KEGG R06159

10. amylase, EC 3.2.1.1, 3.2.1.2
   H2O, water + Starch, X+3 glucose units + 0.0216671 prot_Q94A41 + 0.0138372 prot_Q9LIR6 => Maltose + Starch, X+1 glucose units  (chloroplast)
   Genes: AMY3 [At1g69830] and BAM1 [At3g23920]
   KEGG R06159

11. amylase, EC 3.2.1.1, 3.2.1.2
   H2O, water + Starch, X+3 glucose units + 0.0133242 prot_O65258 + 0.0216671 prot_Q94A41 => Maltose + Starch, X+1 glucose units  (chloroplast)
   Genes: AMY3 [At1g69830] and BAM2 [At4g00490]
   KEGG R06159

12. amylase, EC 3.2.1.1, 3.2.1.2
   H2O, water + Starch, X+3 glucose units + 0.0121664 prot_P25853 + 0.0216671 prot_Q94A41 => Maltose + Starch, X+1 glucose units  (chloroplast)
   Genes: AMY3 [At1g69830] and BAM5 [At4g15210]
   KEGG R06159

13. amylase, EC 3.2.1.1, 3.2.1.2
   H2O, water + Starch, X+3 glucose units + 0.0133145 prot_O23553 + 0.0216671 prot_Q94A41 => Maltose + Starch, X+1 glucose units  (chloroplast)
   Genes: AMY3 [At1g69830] and CT-BMY [At4g17090]
   KEGG R06159

14. amylase, EC 3.2.1.1, 3.2.1.2
   H2O, water + Starch, X+3 glucose units + 0.0126478 prot_Q8VYW2 + 0.0216671 prot_Q94A41 => Maltose + Starch, X+1 glucose units  (chloroplast)
   Genes: AMY3 [At1g69830] and BMY3 [At5g18670]
   KEGG R06159

15. (starch) phosphorylase, EC 3.2.1.1, 2.4.1.1
   Orthophosphate + Starch, X+2 glucose units + 0.325134 prot_Q94A41 + 0.309883 prot_Q9SD76 => Glucose 1-phosphate + Starch, X+1 glucose units  (chloroplast)
   Genes: AMY3 [At1g69830] and PHS2 [At3g46970]

16. amylase, EC 3.2.1.1, 3.2.1.2
   H2O, water + Starch, X+5 glucose units + 0.0133242 prot_O65258 + 0.0216671 prot_Q94A41 => Maltose + Starch, X+3 glucose units  (chloroplast)
   Genes: AMY3 [At1g69830] and BAM2 [At4g00490]
   KEGG R06159

17. amylase, EC 3.2.1.1, 3.2.1.2
   H2O, water + Starch, X+5 glucose units + 0.0121664 prot_P25853 + 0.0216671 prot_Q94A41 => Maltose + Starch, X+3 glucose units  (chloroplast)
   Genes: AMY3 [At1g69830] and BAM5 [At4g15210]
   KEGG R06159

18. amylase, EC 3.2.1.1, 3.2.1.2
   H2O, water + Starch, X+5 glucose units + 0.0133145 prot_O23553 + 0.0216671 prot_Q94A41 => Maltose + Starch, X+3 glucose units  (chloroplast)
   Genes: AMY3 [At1g69830] and CT-BMY [At4g17090]
   KEGG R06159

19. amylase, EC 3.2.1.1, 3.2.1.2
   H2O, water + Starch, X+5 glucose units + 0.0126478 prot_Q8VYW2 + 0.0216671 prot_Q94A41 => Maltose + Starch, X+3 glucose units  (chloroplast)
   Genes: AMY3 [At1g69830] and BMY3 [At5g18670]
   KEGG R06159

Subsystem: starch degradation